ARGDEGRAD-PWY2 in an organism or community that the file does not name
Subsystem of filtered-Reactions.tbl (DriesClose/Validation-PaRMMoSaHN), a genome-scale metabolic model of an organism or community that the file does not name. It holds 3 reactions and 1 gene.

- CO2 + NH3 + ATP <-> 2 H+ + ADP + Carbamoylphosphate in the cytosol. ATP:carbamate phosphotransferase (EC 2.7.2.2), encoded by HFBJIN_10250.
- ATP + Carbamate <-> ADP + Carbamoylphosphate in the cytosol. ATP:carbamate phosphotransferase (EC 2.7.2.2), encoded by HFBJIN_10250.
- Carbamoylphosphate + Ornithine -> Phosphate + H+ + Citrulline in the cytosol. Carbamoyl-phosphate:L-ornithine carbamoyltransferase (EC 2.1.3.3), no gene assigned.